One subsystem of Genome-scale metabolic model of Aspergillus oryzae (rpazuki/Organisms-Of-Interest), a genome-scale metabolic model of an organism or community that the file does not name: 6 reactions and 3 genes.

reaction | equation | compartment | EC | gene rule | PMID
Nitrilase | gamma-amino-gamma-cyanobutanoate → L-glutamate + NH3 | cytosol | 3.5.5.1 | AO090020000571 | -
Nitrilase | gamma-amino-gamma-cyanobutanoate → L-glutamate + NH3 | cytosol | 3.5.5.1 | AO090003000470 | -
Nitrilase | gamma-amino-gamma-cyanobutanoate → L-glutamate + NH3 | cytosol | 3.5.5.1 | AO090020000385 | -
Nitrilase | alpha-aminopropiononitrile → L-alanine + NH3 | cytosol | 3.5.5.1 | AO090020000571 | -
Nitrilase | alpha-aminopropiononitrile → L-alanine + NH3 | cytosol | 3.5.5.1 | AO090003000470 | -
Nitrilase | alpha-aminopropiononitrile → L-alanine + NH3 | cytosol | 3.5.5.1 | AO090020000385 | -

Subsystem: Cyanoamino acid metabolism